A KEGG organism pathway
Organism: Xanthomonas citri pv. citri NT17 (Prokaryotes > Bacteria > other Gammaproteobacteria > Xanthomonas)
Projected from a reference pathway through KEGG orthologs, so not all of it need apply to this organism.

Interactions and regulation (reference wiring, genes placed by orthology)
* Orthophosphate is linked to J169_01164 [phoR] (relation type not given).
* J169_01164 [phoR] activates J169_01165 [phoB] by phosphorylation.
* J169_01165 [phoB] induces expression of J169_02939 [ALP].
* Magnesium cation is linked to J169_04199 [phoQ] (relation type not given).
* J169_04199 [phoQ] activates J169_04200 [phoP] by phosphorylation.
* J169_04200 [phoP] induces expression of J169_04551 [phoN].
* Polymyxin B is linked to J169_04199 [phoQ] (relation type not given).
* J169_03035 [creC] activates J169_03036 [creB] by phosphorylation.
* J169_03171 [sdiA] activates J169_02267 [uvrY].
* J169_00441 [baeS] activates J169_00440 [baeR] by phosphorylation.
* J169_00440 [baeR] represses expression of J169_04024 [mdtA], J169_04025 [mdtB], J169_04026 [mdtC], J169_00442 [smeA], J169_00443 [smeB] and J169_00444 [smeC].
* Potassium cation activates J169_00879 [kdpD].
* J169_00879 [kdpD] activates J169_00880 [kdpE] by phosphorylation.
* J169_00880 [kdpE] induces expression of J169_00876 [kdpA], J169_00877 [kdpB] and J169_00878 [kdpC].
* J169_04169 [desK] activates J169_04168 [desR] by phosphorylation.
* J169_03666 [tctE] activates J169_03667 [tctD] by phosphorylation.
* J169_01572 [glnD] activates J169_00318 [glnB]/J169_04105 [glnB].
* J169_00318 [glnB]/J169_04105 [glnB] activates J169_00320 [glnL].
* J169_00320 [glnL] activates J169_00321 [glnG] by phosphorylation.
* J169_00321 [glnG] induces expression of J169_00317 [glnA]/J169_02651 [glnA]/J169_02653 [glnA].
* Nitrogen is linked to J169_00320 [glnL] (relation type not given).
* J169_03421 [pilS] activates the complex of J169_03422 [pilR] + J169_02123 [rpoN]/J169_03155 [rpoN] by phosphorylation.
* The complex of J169_03422 [pilR] + J169_02123 [rpoN]/J169_03155 [rpoN] induces expression of J169_03428 [pilA]/J169_03980 [pilA]/J169_03427 [pilA].
* The complex of J169_03280 [pilJ] + J169_03279 [chpA] + J169_03281 [pilI] activates J169_03283 [pilG] and J169_01284 [pilH]/J169_03282 [pilH] by phosphorylation.
* The complex of J169_02084 [cheA]/J169_03046 [cheA]/J169_02056 [cheA] + J169_02047 [mcp] group (J169_02047 [mcp], J169_00730 [mcp], J169_03945 [mcp], J169_02050 [mcp], J169_01816 [mcp], J169_02048 [mcp], J169_03311 [mcp], J169_03632 [mcp], J169_03047 [mcp], J169_02325 [mcp], J169_03396 [mcp], J169_02621 [mcp], J169_01897 [mcp], J169_02045 [mcp], J169_02052 [mcp], J169_02053 [mcp], J169_02150 [mcp], J169_02044 [mcp], J169_02055 [mcp], J169_02046 [mcp], J169_02049 [mcp]) + J169_03048 [cheW]/J169_02059 [cheW]/J169_02620 [cheW] activates J169_02086 [cheY]/J169_02057 [cheY]/J169_03459 [cheY], J169_03051 [cheB] group (J169_03051 [cheB], J169_02041 [cheB], J169_01418 [cheB], J169_03907 [cheBR]) and J169_02141 [cheV] by phosphorylation.
* J169_03051 [cheB] group inhibits J169_02047 [mcp] group by demethylation.
* J169_03050 [cheR] group (J169_03050 [cheR], J169_02043 [cheR], J169_01419 [cheR], J169_03907 [cheBR]) activates J169_02047 [mcp] group by methylation.
* J169_03279 [chpA] activates J169_03278 [chpB] by phosphorylation.
* J169_03278 [chpB] inhibits J169_03280 [pilJ] by demethylation.
* J169_00738 [algZ] activates J169_00739 [algR] by phosphorylation.
* cis-11-Methyl-2-dodecenoic acid/12-Methyltetradecanoic acid is linked to J169_02031 [rpfC] (relation type not given).
* J169_02031 [rpfC] activates J169_02030 [rpfG] by phosphorylation.
* J169_02031 [rpfC] dissociates from J169_02032 [rpfF].
* J169_02030 [rpfG] acts indirectly on J169_02123 [rpoN]/J169_03155 [rpoN].
* J169_01951 [regB] activates J169_01950 [regA] by phosphorylation.
* J169_01950 [regA] induces expression of J169_01835 [CYC], J169_02630 [UQCRFS1], J169_02629 [CYTB], J169_02628 [CYC1], J169_03912 [cydA]/J169_02506 [cydA]/J169_03166 [cydA], J169_03913 [cydB]/J169_02507 [cydB]/J169_03165 [cydB] and J169_02508 [cydX].
* J169_02143 [flgM] inhibits J169_02087 [fliA].

Genes
* J169_01164: phosphate regulon sensor kinase PhoR [K07636; EC 2.7.13.3]
* J169_01165: phosphate regulon transcriptional regulatory protein PhoB [K07657]
* J169_02939: Alkaline phosphatase [K01077; EC 3.1.3.1]
* J169_04341: Phosphodiesterase/alkaline phosphatase D [K01113; EC 3.1.3.1]
* J169_04343: Phosphodiesterase/alkaline phosphatase D [K01113; EC 3.1.3.1]
* J169_01725: phosphate ABC transporter substrate-binding protein, PhoT family [K02040]
* J169_01726: phosphate ABC transporter substrate-binding protein, PhoT family [K02040]
* J169_04199: Signal transduction histidine kinase [K07637; EC 2.7.13.3]
* J169_04200: Response regulators consisting of a CheY-like receiver domain and a winged-helix DNA-binding domain [K07660]
* J169_04551: Membrane-associated phospholipid phosphatase [K09474; EC 3.1.3.2]
* J169_01461: periplasmic serine protease, Do/DeqQ family [K04771; EC 3.4.21.107]
* J169_03035: Signal transduction histidine kinase [K07641; EC 2.7.13.3]
* J169_03036: Response regulators consisting of a CheY-like receiver domain and a winged-helix DNA-binding domain [K07663]
* J169_00441: Signal transduction histidine kinase [K07642; EC 2.7.13.3]
* J169_00440: Response regulators consisting of a CheY-like receiver domain and a winged-helix DNA-binding domain [K07664]
* J169_04024: RND family efflux transporter, MFP subunit [K07799]
* J169_04025: Cation/multidrug efflux pump [K07788]
* J169_04026: Cation/multidrug efflux pump [K07789]
* J169_00442: RND family efflux transporter, MFP subunit [K18321]
* J169_00443: The (Largely Gram-negative Bacterial) Hydrophobe/Amphiphile Efflux-1 (HAE1) Family [K18322]
* J169_00444: efflux transporter, outer membrane factor (OMF) lipoprotein, NodT family [K18323]
* J169_02129: Flagellin [K02406]
* J169_02087: RNA polymerase, sigma 28 subunit, SigD/FliA/WhiG [K02405]
* J169_02062: Flagellar motor component [K02556]
* J169_03875: flagellar motor stator protein MotA [K02556]
* J169_00879: Osmosensitive K+ channel histidine kinase [K07646; EC 2.7.13.3]
* J169_00880: Response regulators consisting of a CheY-like receiver domain and a winged-helix DNA-binding domain [K07667]
* J169_00876: K+-transporting ATPase, KdpA [K01546]
* J169_00877: K+-transporting ATPase, B subunit [K01547; EC 7.2.2.6]
* J169_00878: K+-transporting ATPase, C subunit [K01548]
* J169_03666: Signal transduction histidine kinase [K07649; EC 2.7.13.3]
* J169_03667: Response regulators consisting of a CheY-like receiver domain and a winged-helix DNA-binding domain [K07774]
* J169_04055: Uncharacterized protein required for cytochrome oxidase assembly [K02259; EC 1.17.99.9]
* J169_00109: chromosomal replication initiator protein DnaA [K02313]
* J169_01511: hypothetical protein [K14205; EC 2.3.2.3]
* J169_04035: D-Ala-D-Ala dipeptidase vanX, Metallo peptidase, MEROPS family M15D [K08641; EC 3.4.13.22]
* J169_01370: D-Ala-D-Ala carboxypeptidase, Metallo peptidase, MEROPS family M15B [K07260; EC 3.4.17.14]
* J169_03803: TonB-dependent siderophore receptor [K19611]
* J169_00738: putative signal transduction protein with a C-terminal ATPase domain [K08082; EC 2.7.13.3]
* J169_00739: two component transcriptional regulator, LytTR family [K08083]
* J169_04227: ABC-type Na+ transport system, ATPase component [K09697; EC 7.2.2.4]
* J169_04226: ABC-type Na+ efflux pump, permease component [K09696]
* J169_02267: Response regulator containing a CheY-like receiver domain and an HTH DNA-binding domain [K07689]
* J169_03171: Response regulator containing a CheY-like receiver domain and an HTH DNA-binding domain [K07782]
* J169_01895: carbon storage regulator, CsrA [K03563]
* J169_03242: Beta-lactamase class C-like penicillin binding protein [K01467; EC 3.5.2.6]
* J169_04169: Signal transduction histidine kinase [K07778; EC 2.7.13.3]
* J169_04168: Response regulator containing a CheY-like receiver domain and an HTH DNA-binding domain [K07693]
* J169_01567: putative secreted protein [K27078]
* J169_01570: putative secreted protein [K27078]
* J169_01565: P pilus assembly protein, chaperone PapD [K07346]
* J169_01569: P pilus assembly protein, chaperone PapD [K07346]
* J169_01568: P pilus assembly protein, porin PapC [K07347]
* J169_01572: UTP--GlnB (protein PII) uridylyltransferase, GlnD [K00990; EC 2.7.7.59]
* J169_00318: nitrogen regulatory protein P-II family [K04751]
* J169_04105: nitrogen regulatory protein P-II family [K04751]
* J169_00320: Signal transduction histidine kinase, nitrogen specific [K07708; EC 2.7.13.3]
* J169_00321: nitrogen regulation protein NR(I) [K07712]
* J169_00317: L-glutamine synthetase [K01915; EC 6.3.1.2]
* J169_02651: L-glutamine synthetase [K01915; EC 6.3.1.2]
* J169_02653: glutamate--putrescine ligase [K01915; EC 6.3.1.2]
* J169_00326: 3-ketoacyl-CoA thiolase [K00626; EC 2.3.1.9]
* J169_01489: acetyl-CoA acetyltransferase [K00626; EC 2.3.1.9]
* J169_03654: Na+/H+-dicarboxylate symporters [K11103]
* J169_03421: Signal transduction histidine kinase [K02668; EC 2.7.13.3]
* J169_03422: Response regulator containing CheY-like receiver, AAA-type ATPase, and DNA-binding domains [K02667]
* J169_02123: RNA polymerase, sigma 54 subunit, RpoN/SigL [K03092]
* J169_03155: RNA polymerase, sigma 54 subunit, RpoN/SigL [K03092]
* J169_03428: prepilin-type N-terminal cleavage/methylation domain [K02650]
* J169_03980: Tfp pilus assembly protein, major pilin PilA [K02650]
* J169_03427: prepilin-type N-terminal cleavage/methylation domain [K02650]
* J169_03050: Methylase of chemotaxis methyl-accepting protein [K00575; EC 2.1.1.80]
* J169_02043: Methylase of chemotaxis methyl-accepting protein [K00575; EC 2.1.1.80]
* J169_01419: Methylase of chemotaxis methyl-accepting protein [K00575; EC 2.1.1.80]
* J169_03907: Methylase of chemotaxis methyl-accepting protein [K13924; EC 2.1.1.80, 3.1.1.61]
* J169_02047: Methyl-accepting chemotaxis protein [K03406]
* J169_00730: methyl-accepting chemotaxis sensory transducer with Cache sensor [K03406]
* J169_03945: Methyl-accepting chemotaxis protein [K03406]
* J169_02050: Methyl-accepting chemotaxis protein [K03406]
* J169_01816: Methyl-accepting chemotaxis protein [K03406]
* J169_02048: Methyl-accepting chemotaxis protein [K03406]
* J169_03311: Methyl-accepting chemotaxis protein [K03406]
* J169_03632: Methyl-accepting chemotaxis protein [K03406]
* J169_03047: Methyl-accepting chemotaxis protein [K03406]
* J169_02325: HAMP domain protein [K03406]
* J169_03396: Methyl-accepting chemotaxis protein [K03406]
* J169_02621: Methyl-accepting chemotaxis protein [K03406]
* J169_01897: methyl-accepting chemotaxis sensory transducer with Pas/Pac sensor [K03406]
* J169_02045: Methyl-accepting chemotaxis protein [K03406]
* J169_02052: methyl-accepting chemotaxis sensory transducer with Cache sensor [K03406]
* J169_02053: methyl-accepting chemotaxis sensory transducer with Cache sensor [K03406]
* J169_02150: Methyl-accepting chemotaxis protein [K03406]
* J169_02044: Methyl-accepting chemotaxis protein [K03406]
* J169_02055: Methyl-accepting chemotaxis protein [K03406]
* J169_02046: Methyl-accepting chemotaxis protein [K03406]
* J169_02049: Methyl-accepting chemotaxis protein [K03406]
* J169_03048: Chemotaxis signal transduction protein [K03408]
* J169_02059: Chemotaxis signal transduction protein [K03408]
* J169_02620: Chemotaxis signal transduction protein [K03408]
* J169_02084: Chemotaxis protein histidine kinase [K03407; EC 2.7.13.3]
* J169_03046: Chemotaxis protein histidine kinase [K03407; EC 2.7.13.3]
* J169_02056: Chemotaxis protein histidine kinase [K03407; EC 2.7.13.3]
* J169_02086: Response regulator containing CheY-like receiver, AAA-type ATPase, and DNA-binding domains [K03413]
* J169_02057: Response regulators consisting of a CheY-like receiver domain and a winged-helix DNA-binding domain [K03413]
* J169_03459: Response regulator containing CheY-like receiver, AAA-type ATPase, and DNA-binding domains [K03413]
* J169_03051: Chemotaxis response regulator containing a CheY-like receiver domain and a methylesterase domain [K03412; EC 3.1.1.61, 3.5.1.44]
* J169_02041: Chemotaxis response regulator containing a CheY-like receiver domain and a methylesterase domain [K03412; EC 3.1.1.61, 3.5.1.44]
* J169_01418: Chemotaxis response regulator containing a CheY-like receiver domain and a methylesterase domain [K03412; EC 3.1.1.61, 3.5.1.44]
* J169_02141: Chemotaxis signal transduction protein [K03415]
* J169_03280: Methyl-accepting chemotaxis protein [K02660]
* J169_03281: Chemotaxis signal transduction protein [K02659]
* J169_03279: Chemotaxis protein histidine kinase [K06596]
* J169_03283: Response regulators consisting of a CheY-like receiver domain and a winged-helix DNA-binding domain [K02657]
* J169_01284: Response regulators consisting of a CheY-like receiver domain and a winged-helix DNA-binding domain [K02658]
* J169_03282: Response regulators consisting of a CheY-like receiver domain and a winged-helix DNA-binding domain [K02658]
* J169_03278: Chemotaxis response regulator containing a CheY-like receiver domain and a methylesterase domain [K06597]
* J169_03277: Chemotaxis signal transduction protein [K06598]
* J169_01820: Response regulator containing CheY-like receiver, AAA-type ATPase, and DNA-binding domains [K13589]
* J169_02121: transcriptional regulator [K10941]
* J169_02031: Signal transduction histidine kinase [K10715; EC 2.7.13.3]
* J169_02030: Response regulator containing a CheY-like receiver domain and an HD-GYP domain [K13815]
* J169_00602: cAMP-binding proteins - catabolite gene activator and regulatory subunit of cAMP-dependent protein kinase [K10914]
* J169_02032: Enoyl-CoA hydratase/carnithine racemase [K13816]
* J169_01951: Signal transduction histidine kinase [K15011; EC 2.7.13.3]
* J169_01950: Response regulator consisting of a CheY-like receiver domain and a Fis-type HTH domain [K15012]
* J169_02630: ubiquinol-cytochrome c reductase, iron-sulfur subunit [K00411; EC 7.1.1.8]
* J169_02629: Cytochrome b subunit of the bc complex [K00412]
* J169_02628: Cytochrome c1 [K00413]
* J169_01835: Cytochrome c2 [K08738]
* J169_03912: cytochrome bd-I ubiquinol oxidase subunit 1 apoprotein [K00425; EC 7.1.1.7]
* J169_02506: cytochrome bd-I ubiquinol oxidase subunit 1 apoprotein [K00425; EC 7.1.1.7]
* J169_03166: cytochrome bd-I ubiquinol oxidase subunit 1 apoprotein [K00425; EC 7.1.1.7]
* J169_03913: cytochrome bd-I ubiquinol oxidase subunit 2 apoprotein [K00426; EC 7.1.1.7]
* J169_02507: cytochrome bd-I ubiquinol oxidase subunit 2 apoprotein [K00426; EC 7.1.1.7]
* J169_03165: cytochrome bd-I ubiquinol oxidase subunit 2 apoprotein [K00426; EC 7.1.1.7]
* J169_02508: cyd operon protein YbgT [K00424; EC 7.1.1.7]
* J169_03646: type I secretion outer membrane protein, TolC family [K12340]
* J169_02763: Periplasmic protein involved in polysaccharide export [K01991]
* J169_02247: protein tyrosine phosphatase [K25307; EC 3.1.3.48]
* J169_00152: UDP-N-acetylglucosamine 2-epimerase [K01791; EC 5.1.3.14]
* J169_02696: non-processive endocellulase [K01179; EC 3.2.1.4]
* J169_00731: Endoglucanase [K01179; EC 3.2.1.4]
* J169_00139: Cellulase family 5 [K01179; EC 3.2.1.4]
* J169_00463: Cellulase (glycosyl hydrolase family 5) [K01179; EC 3.2.1.4]
* J169_00137: Endoglucanase [K01179; EC 3.2.1.4]
* J169_00138: Endoglucanase [K01179; EC 3.2.1.4]
* J169_02350: FecR family protein [K07165]
* J169_04306: FecR family protein [K07165]
* J169_02143: anti-sigma-28 factor, FlgM family [K02398]

The pathway described above: Two-component system - Xanthomonas citri pv. citri NT17
KEGG pathway xcn02020
Class: Environmental Information Processing > Signal transduction
